Pyrimidine catabolism in Escherichia coli H591
Subsystem of AGORA2 Escherichia coli H591, a genome-scale metabolic model of Escherichia coli H591, version 2.01. It holds 16 reactions and 19 genes.

1. ATP:2-deoxy-5-hydroxymethylcytidine-5-diphosphate phosphotransferase (2DOHMC5DPT)
   2-Deoxy-5-hydroxymethylcytidine-5-diphosphate + ATP <-> 2-Deoxy-5-hydroxymethylcytidine-5-triphosphate + ADP  (cytosol)
   Genes: WP_000963837.1

2. Cytosine Deaminase (CSND), EC 3.5.4.1
   cytosine + H2O + H+ -> Ammonium + uracil  (cytosol)
   Genes: WP_001299008.1 or ECPG_RS21830

3. Pyrimidine-Nucleoside Phosphorylase (Uracil) (PYNP2r), EC 2.4.2.2, 2.4.2.3
   phosphate + Uridine <-> alpha-D-Ribose 1-phosphate + uracil  (cytosol)
   Genes: ECPG_RS04030 or WP_000045180.1

4. dCTP aminohydrolase (dUMP-forming) (DCTPAH)
   dCTP + 2 H2O -> dUMP + Ammonium + Diphosphate  (cytosol)
   Genes: WP_000553559.1 or ECPG_RS12615

5. 5-Nucleotidase (dUMP) (NTD1), EC 3.1.3.5, 3.1.3.89
   dUMP + H2O -> Deoxyuridine + phosphate  (cytosol)
   Genes: ECPG_RS21145 or ECPG_RS09645

6. Dihydropyrimidinase (5, 6-Dihydrouracil) (DHPM1), EC 3.5.2.2
   5,6-dihydrouracil + H2O -> N-carbamoyl-beta-alaninate + H+  (cytosol)
   Genes: WP_024186349.1 or ECPG_RS02430

7. Dihydropyrimidinase (Dihydrothymine) (DHPM2), EC 3.5.2.2
   5,6-dihydrothymine + H2O -> 3-Ureidoisobutyrate + H+  (cytosol)
   Genes: WP_024186349.1 or ECPG_RS02430

8. DUTP Diphosphatase (DUTPDP), EC 3.6.1.-, 3.6.1.23, 3.6.1.9
   dUTP + H2O -> dUMP + H+ + Diphosphate  (cytosol)
   Genes: (ECPG_RS05025 or WP_000976070.1) or (ECPG_RS07805 or WP_001305111.1 or WP_000892317.1)

9. 5-Methylcytosine aminohydrolase (MCSNAH1r), EC 3.5.4.1
   5-Methylcytosine + H2O + H+ -> Ammonium + Thymine  (cytosol)
   Genes: ECPG_RS21830 or WP_001299008.1

10. Thymidine Phosphorylase (TMDPP), EC 2.4.2.2, 2.4.2.4
   phosphate + Thymidine <-> 2-Deoxy-D-ribose 1-phosphate + Thymine  (cytosol)
   Genes: ECPG_RS01170 or WP_000477808.1

11. 5-Nucleotidase (UMP) (NTD2), EC 3.1.3.5
   H2O + UMP -> phosphate + Uridine  (cytosol)
   Genes: ECPG_RS21145

12. 5-Nucleotidase (dCMP) (NTD3), EC 3.1.3.5, 3.1.3.89
   dCMP + H2O -> Deoxycytidine + phosphate  (cytosol)
   Genes: ECPG_RS21145

13. Deoxycytidine Deaminase (DCYTD), EC 3.5.4.5
   Deoxycytidine + H2O + H+ -> Deoxyuridine + Ammonium  (cytosol)
   Genes: (ECPG_RS12615 or WP_000553559.1) or ECPG_RS20940

14. 5-Nucleotidase (CMP) (NTD4), EC 3.1.3.5, 3.1.3.91
   CMP + H2O -> Cytidine + phosphate  (cytosol)
   Genes: ECPG_RS21145

15. Cytidine Deaminase (CYTD), EC 3.5.4.5
   Cytidine + H2O + H+ -> Ammonium + Uridine  (cytosol)
   Genes: (ECPG_RS12615 or WP_000553559.1) or ECPG_RS20940

16. 5-Nucleotidase (dTMP) (NTD5), EC 3.1.3.35, 3.1.3.5, 3.1.3.89
   dTMP + H2O -> phosphate + Thymidine  (cytosol)
   Genes: ECPG_RS21145

Genes: WP_000963837.1, WP_001299008.1, ECPG_RS21830, ECPG_RS12615, WP_000553559.1, ECPG_RS20940, WP_024186349.1, ECPG_RS02430, ECPG_RS05025, WP_000976070.1, ECPG_RS07805, WP_001305111.1, WP_000892317.1, ECPG_RS21145, ECPG_RS09645, ECPG_RS04030, WP_000045180.1, ECPG_RS01170, WP_000477808.1